Glyoxylate and dicarboxylate metabolism in Cellulosilyticum ruminicola
Subsystem of 425254.0 (lanl/friendlyNets), a genome-scale metabolic model of Cellulosilyticum ruminicola. It holds 3 reactions and 5 genes.
The model file names no subsystems; reactions are grouped by the subsystem or pathway that their identifiers have in BiGG, VMH, KEGG or MetaCyc, so a group may be only a fragment of its pathway.

- Tartrate => H2O + Oxaloacetate in the cytosol. (R,R)-tartrate hydro-lyase (oxaloacetate-forming) (EC 4.2.1.32), encoded by WP_054740102.1 or WP_172674766.1.
- 4-Hydroxy-2-oxoglutarate <=> Glyoxalate + Pyruvate in the cytosol. 4-hydroxy-2-oxoglutarate glyoxylate-lyase (pyruvate-forming) (EC 4.1.3.16, 4.1.3.42), encoded by WP_054742791.1 and WP_054742791.1.
- 2-Phosphoglycolate + H2O => Glycolate + Phosphate in the cytosol. 2-Phosphoglycolate phosphohydrolase (EC 3.1.3.18), encoded by WP_054740110.1 or WP_054738530.1.

Genes: WP_054740102.1, WP_172674766.1, WP_054742791.1, WP_054740110.1, WP_054738530.1